BiGGr 562_16323: Transport, Inner Membrane (part 2 of 2)
Organism: Escherichia coli (genome 562.16323)
301 reactions and 269 genes.
The model file names no subsystems; reactions are grouped by the subsystem or pathway that their identifiers have in BiGG, VMH, KEGG or MetaCyc, so a group may be only a fragment of its pathway.

160. isethionate transport via ABC system (periplasm) (ISETACabcpp)
   ATP(4-) [cytosol] + water [cytosol] + isethionate [periplasm] -> ADP(3-) [cytosol] + hydron [cytosol] + isethionate [cytosol] + hydrogenphosphate [cytosol]
   Genes: (BPCIENNM_03989 and BPCIENNM_03988 and BPCIENNM_03987) or (BPCIENNM_03355 and BPCIENNM_03354 and BPCIENNM_03352)

161. L-methionine R-oxide transport via ABC system (periplasm) (METSOX2abcpp)
   ATP(4-) [cytosol] + water [cytosol] + L-methionine (R)-S-oxide [periplasm] -> ADP(3-) [cytosol] + hydron [cytosol] + L-methionine (R)-S-oxide [cytosol] + hydrogenphosphate [cytosol]

162. methanesulfonate transport via ABC system (periplasm) (MSO3abcpp)
   ATP(4-) [cytosol] + water [cytosol] + methanesulfonate [periplasm] -> ADP(3-) [cytosol] + hydron [cytosol] + methanesulfonate [cytosol] + hydrogenphosphate [cytosol]
   Genes: BPCIENNM_03355 and BPCIENNM_03352 and BPCIENNM_03354

163. maltose transport via ABC system (periplasm) (MALTabcpp), EC 3.6.3.19
   ATP(4-) [cytosol] + water [cytosol] + maltose [periplasm] -> ADP(3-) [cytosol] + hydron [cytosol] + maltose [cytosol] + hydrogenphosphate [cytosol]
   Genes: BPCIENNM_04848 and BPCIENNM_04845 and BPCIENNM_04849 and BPCIENNM_04847

164. Mannose-6-phosphate transport via phosphate antiport (periplasm) (MAN6Pt6_2pp)
   alpha-D-mannose 6-phosphate(2-) [periplasm] + 2 hydrogenphosphate [cytosol] -> alpha-D-mannose 6-phosphate(2-) [cytosol] + 2 hydrogenphosphate [periplasm]
   Genes: BPCIENNM_00037

165. 2-O-alpha-mannosyl-D-glycerate transport via PEP:Pyr PTS (periplasm) (MANGLYCptspp)
   2-(alpha-D-mannosyl)-D-glycerate [periplasm] + phosphonatoenolpyruvate [cytosol] -> 2-O-(6-phospho-alpha-D-mannosyl)-D-glycerate [cytosol] + pyruvate [cytosol]
   Genes: BPCIENNM_01596 and BPCIENNM_03608 and BPCIENNM_01595

166. Cobinamide transport via ABC system (uptake, periplasm) (CBIuabcpp), EC 3.6.3.33
   ATP(4-) [cytosol] + cobinamide [periplasm] + water [cytosol] -> ADP(3-) [cytosol] + cobinamide [cytosol] + hydron [cytosol] + hydrogenphosphate [cytosol]
   Genes: BPCIENNM_02450 and BPCIENNM_04209 and BPCIENNM_02452

167. mannitol transport via PEP:Pyr PTS (periplasm) (MNLptspp)
   D-mannitol [periplasm] + phosphonatoenolpyruvate [cytosol] -> D-mannitol 1-phosphate(2-) [cytosol] + pyruvate [cytosol]
   Genes: (BPCIENNM_01596 and BPCIENNM_05006 and BPCIENNM_01595) or (BPCIENNM_01596 and BPCIENNM_01033 and BPCIENNM_01034 and BPCIENNM_01595) or (BPCIENNM_01596 and BPCIENNM_01288 and BPCIENNM_01290 and BPCIENNM_01289 and BPCIENNM_01595)

168. NMN permease (periplasm) (NMNPtpp)
   NMN(-) [periplasm] -> NMN(-) [cytosol]
   Genes: BPCIENNM_03587

169. Pantothenate sodium symporter (periplasm) (PNTOt4pp)
   sodium(1+) [periplasm] + (R)-pantothenate [periplasm] -> sodium(1+) [cytosol] + (R)-pantothenate [cytosol]
   Genes: BPCIENNM_00606

170. L-proline transport via ABC system (periplasm) (PROabcpp)
   ATP(4-) [cytosol] + water [cytosol] + L-proline [periplasm] -> ADP(3-) [cytosol] + hydron [cytosol] + hydrogenphosphate [cytosol] + L-proline [cytosol]
   Genes: BPCIENNM_01314 and BPCIENNM_01313 and BPCIENNM_01312

171. Na+/Proline-L symporter (periplasm) (PROt4pp)
   sodium(1+) [periplasm] + L-proline [periplasm] -> sodium(1+) [cytosol] + L-proline [cytosol]
   Genes: BPCIENNM_03213

172. putrescine transport via ABC system (periplasm) (PTRCabcpp), EC 3.6.3.31
   ATP(4-) [cytosol] + water [cytosol] + 1,4-butanediammonium [periplasm] -> ADP(3-) [cytosol] + hydron [cytosol] + hydrogenphosphate [cytosol] + 1,4-butanediammonium [cytosol]
   Genes: (BPCIENNM_03435 and BPCIENNM_03434 and BPCIENNM_03432 and BPCIENNM_03433) or (BPCIENNM_02709 and BPCIENNM_02707 and BPCIENNM_02708 and BPCIENNM_02706) or (BPCIENNM_03106 and BPCIENNM_03105 and BPCIENNM_03107 and BPCIENNM_03108)

173. Adenosylcobalamin transport via ABC system (periplasm) (ADOCBLabcpp)
   cobamamide [periplasm] + ATP(4-) [cytosol] + water [cytosol] -> cobamamide [cytosol] + ADP(3-) [cytosol] + hydron [cytosol] + hydrogenphosphate [cytosol]
   Genes: BPCIENNM_02452 and BPCIENNM_04209 and BPCIENNM_02450

174. L-carnitine transport via ABC system (periplasm) (CRNabcpp)
   ATP(4-) [cytosol] + (R)-carnitine [periplasm] + water [cytosol] -> ADP(3-) [cytosol] + (R)-carnitine [cytosol] + hydron [cytosol] + hydrogenphosphate [cytosol]
   Genes: BPCIENNM_01312 and BPCIENNM_01314 and BPCIENNM_01313

175. crotonobetaine transport via ABC system (periplasm) (CTBTabcpp)
   ATP(4-) [cytosol] + (E)-4-(trimethylammonio)but-2-enoate [periplasm] + water [cytosol] -> ADP(3-) [cytosol] + (E)-4-(trimethylammonio)but-2-enoate [cytosol] + hydron [cytosol] + hydrogenphosphate [cytosol]
   Genes: BPCIENNM_01313 and BPCIENNM_01314 and BPCIENNM_01312

176. D-ribose transport via ABC system (periplasm) (RIBabcpp), EC 3.6.3.17
   ATP(4-) [cytosol] + water [cytosol] + D-ribofuranose [periplasm] -> ADP(3-) [cytosol] + hydron [cytosol] + hydrogenphosphate [cytosol] + D-ribofuranose [cytosol]
   Genes: (BPCIENNM_04575 and BPCIENNM_04577 and BPCIENNM_04576 and BPCIENNM_04574) or (BPCIENNM_00121 and BPCIENNM_00122 and BPCIENNM_00120 and BPCIENNM_00119)

177. Glycerol-3-phosphate : phosphate antiporter (periplasm) (GLYC3Pt6pp)
   sn-glycerol 3-phosphate(2-) [periplasm] + hydrogenphosphate [cytosol] -> sn-glycerol 3-phosphate(2-) [cytosol] + hydrogenphosphate [periplasm]
   Genes: BPCIENNM_01757

178. glycolate transport via sodium symport (periplasm) (GLYCLTt4pp)
   glycolate [periplasm] + sodium(1+) [periplasm] -> glycolate [cytosol] + sodium(1+) [cytosol]
   Genes: BPCIENNM_04750

179. glycerol transport via channel (periplasm) (GLYCtpp)
   glycerol [cytosol] <-> glycerol [periplasm]
   Genes: BPCIENNM_00303

180. H2O transport via diffusion (periplasm) (H2Otpp)
   water [periplasm] <-> water [cytosol]
   Genes: BPCIENNM_03414

181. L-glutamine transport via ABC system (periplasm) (GLNabcpp), EC 3.6.3.21
   ATP(4-) [cytosol] + L-glutamine [periplasm] + water [cytosol] -> ADP(3-) [cytosol] + L-glutamine [cytosol] + hydron [cytosol] + hydrogenphosphate [cytosol]
   Genes: BPCIENNM_03525 and BPCIENNM_03527 and BPCIENNM_03526

182. L-glutamate transport via ABC system (periplasm) (GLUabcpp), EC 3.6.3.21
   ATP(4-) [cytosol] + L-glutamate(1-) [periplasm] + water [cytosol] -> ADP(3-) [cytosol] + L-glutamate(1-) [cytosol] + hydron [cytosol] + hydrogenphosphate [cytosol]
   Genes: BPCIENNM_03679 and BPCIENNM_03677 and BPCIENNM_03678 and BPCIENNM_03680

183. L-histidine transport via ABC system (periplasm) (HISabcpp), EC 3.6.3.21
   ATP(4-) [cytosol] + water [cytosol] + L-histidine zwitterion [periplasm] -> ADP(3-) [cytosol] + hydron [cytosol] + L-histidine zwitterion [cytosol] + hydrogenphosphate [cytosol]
   Genes: BPCIENNM_01695 and BPCIENNM_01696 and BPCIENNM_01694 and BPCIENNM_01693

184. Na+/glutamate symport (periplasm) (GLUt4pp)
   L-glutamate(1-) [periplasm] + sodium(1+) [periplasm] -> L-glutamate(1-) [cytosol] + sodium(1+) [cytosol]
   Genes: BPCIENNM_00022

185. Glyceraldehyde facilitated diffusion (periplasm) (GLYALDtpp)
   D-glyceraldehyde [periplasm] <-> D-glyceraldehyde [cytosol]
   Genes: BPCIENNM_00303

186. D-glucose transport via PEP:Pyr PTS (periplasm) (GLCptspp)
   D-glucopyranose [periplasm] + phosphonatoenolpyruvate [cytosol] -> D-glucopyranose 6-phosphate(2-) [cytosol] + pyruvate [cytosol]
   Genes: (BPCIENNM_02545 and BPCIENNM_01596 and BPCIENNM_01594 and BPCIENNM_01595) or (BPCIENNM_03132 and BPCIENNM_01595 and BPCIENNM_01596 and BPCIENNM_01594) or (BPCIENNM_02340 and BPCIENNM_01596 and BPCIENNM_02341 and BPCIENNM_02342 and BPCIENNM_01595)

187. Urea transport via facilitate diffusion (periplasm) (UREAtpp)
   carbamimidic acid [periplasm] <-> carbamimidic acid [cytosol]
   Genes: BPCIENNM_00303

188. sn-Glycerol 3-phosphate transport via ABC system (periplasm) (GLYC3Pabcpp), EC 3.6.3.20
   ATP(4-) [cytosol] + sn-glycerol 3-phosphate(2-) [periplasm] + water [cytosol] -> ADP(3-) [cytosol] + sn-glycerol 3-phosphate(2-) [cytosol] + hydron [cytosol] + hydrogenphosphate [cytosol]
   Genes: BPCIENNM_00424 and BPCIENNM_00425 and BPCIENNM_00423 and BPCIENNM_00426

189. D-galactose transport via ABC system (periplasm) (GALabcpp), EC 3.6.3.17
   ATP(4-) [cytosol] + alpha-D-galactose [periplasm] + water [cytosol] -> ADP(3-) [cytosol] + alpha-D-galactose [cytosol] + hydron [cytosol] + hydrogenphosphate [cytosol]
   Genes: (BPCIENNM_01847 and BPCIENNM_01846 and BPCIENNM_01845) or (BPCIENNM_04577 and BPCIENNM_04575 and BPCIENNM_04576 and BPCIENNM_04574)

190. arsenite efflux via ATP hydrolysis (periplasm) (ASO3t8pp), EC 3.6.3.16
   arsenite(3-) [cytosol] + ATP(4-) [cytosol] + water [cytosol] -> ADP(3-) [cytosol] + arsenite(3-) [periplasm] + hydron [cytosol] + hydrogenphosphate [cytosol]
   Genes: BPCIENNM_00375

191. cellobiose transport via PEP:Pyr PTS (CELBpts)
   cellobiose [extracellular space] + phosphonatoenolpyruvate [cytosol] -> 6-phosphonato-beta-D-glucosyl-(1->4)-D-glucose(2-) [cytosol] + pyruvate [cytosol]
   Genes: (BPCIENNM_01277 and BPCIENNM_01595 and BPCIENNM_01596) or (BPCIENNM_01595 and BPCIENNM_02423 and BPCIENNM_02424 and BPCIENNM_02425 and BPCIENNM_01596)

192. D-mannose transport via PEP:Pyr PTS (periplasm) (MANptspp)
   D-mannopyranose [periplasm] + phosphonatoenolpyruvate [cytosol] -> alpha-D-mannose 6-phosphate(2-) [cytosol] + pyruvate [cytosol]
   Genes: BPCIENNM_02340 and BPCIENNM_02341 and BPCIENNM_02342 and BPCIENNM_01595 and BPCIENNM_01596

193. maltose transport via PEP:Pyr PTS (periplasm) (MALTptspp)
   maltose [periplasm] + phosphonatoenolpyruvate [cytosol] -> alpha-maltose 6'-phosphate(2-) [cytosol] + pyruvate [cytosol]
   Genes: BPCIENNM_02545 and BPCIENNM_01594 and BPCIENNM_01596 and BPCIENNM_01595

194. D-cysteine uptake via ABC system (periplasm) (CYSDabcpp)
   ATP(4-) [cytosol] + D-cysteine zwitterion [periplasm] + water [cytosol] -> ADP(3-) [cytosol] + D-cysteine zwitterion [cytosol] + hydron [cytosol] + hydrogenphosphate [cytosol]

195. D-glucose transport via ABC system (periplasm) (GLCabcpp), EC 3.6.3.17
   ATP(4-) [cytosol] + D-glucopyranose [periplasm] + water [cytosol] -> ADP(3-) [cytosol] + D-glucopyranose [cytosol] + hydron [cytosol] + hydrogenphosphate [cytosol]
   Genes: BPCIENNM_01846 and BPCIENNM_01847 and BPCIENNM_01845

196. O-Acetyl-L-serine export via facilitated transport (ACSERtpp)
   O-acetyl-L-serine [cytosol] -> O-acetyl-L-serine [periplasm]
   Genes: BPCIENNM_01381 or BPCIENNM_02602

197. sn-glycerol-3-phosphoglycerol transport via ABC system (periplasm) (G3PGabcpp)
   ATP(4-) [cytosol] + sn-glycero-3-phosphoglycerol(1-) [periplasm] + water [cytosol] -> ADP(3-) [cytosol] + sn-glycero-3-phosphoglycerol(1-) [cytosol] + hydron [cytosol] + hydrogenphosphate [cytosol]
   Genes: BPCIENNM_00426 and BPCIENNM_00425 and BPCIENNM_00423 and BPCIENNM_00424

198. sn-glycerol-3-phosphoethanolamine transport via ABC system (periplasm) (G3PIabcpp)
   ATP(4-) [cytosol] + 1-(sn-glycero-3-O-phosphonato)-1D-myo-inositol [periplasm] + water [cytosol] -> ADP(3-) [cytosol] + 1-(sn-glycero-3-O-phosphonato)-1D-myo-inositol [cytosol] + hydron [cytosol] + hydrogenphosphate [cytosol]
   Genes: BPCIENNM_00426 and BPCIENNM_00425 and BPCIENNM_00423 and BPCIENNM_00424

199. sn-glycerol-3-phosphoserine transport via ABC system (periplasm) (G3PSabcpp)
   ATP(4-) [cytosol] + sn-glycero-3-phosphoserine(1-) [periplasm] + water [cytosol] -> ADP(3-) [cytosol] + sn-glycero-3-phosphoserine(1-) [cytosol] + hydron [cytosol] + hydrogenphosphate [cytosol]
   Genes: BPCIENNM_00426 and BPCIENNM_00425 and BPCIENNM_00423 and BPCIENNM_00424

200. phosphatidate transport via ABC system (n-C16:0, periplasm) (PA160abcpp)
   ATP(4-) [cytosol] + water [cytosol] + 1,2-dihexadecanoyl-sn-glycerol-3-phosphate(2-) [cytosol] -> ADP(3-) [cytosol] + hydron [cytosol] + 1,2-dihexadecanoyl-sn-glycerol-3-phosphate(2-) [periplasm] + hydrogenphosphate [cytosol]
   Genes: BPCIENNM_03374

201. D-alanyl-D-alanine (DalaDala) transport via ABC system (periplasm) (ALAALAabcpp)
   D-alanyl-D-alanine zwitterion [periplasm] + ATP(4-) [cytosol] + water [cytosol] -> ADP(3-) [cytosol] + D-alanyl-D-alanine zwitterion [cytosol] + hydron [cytosol] + hydrogenphosphate [cytosol]
   Genes: (BPCIENNM_00327 and BPCIENNM_00329 and BPCIENNM_00328 and BPCIENNM_00331 and BPCIENNM_00330) or (BPCIENNM_02658 and BPCIENNM_02659 and BPCIENNM_02662 and BPCIENNM_02660 and BPCIENNM_02661)

202. sn-glycerol-3-phosphoethanolamine transport via ABC system (periplasm) (G3PEabcpp)
   ATP(4-) [cytosol] + glycerophosphatidylethanolamine [periplasm] + water [cytosol] -> ADP(3-) [cytosol] + glycerophosphatidylethanolamine [cytosol] + hydron [cytosol] + hydrogenphosphate [cytosol]
   Genes: BPCIENNM_00426 and BPCIENNM_00425 and BPCIENNM_00423 and BPCIENNM_00424

203. sn-glycerol-3-phosphocholine transport via ABC system (periplasm) (G3PCabcpp)
   ATP(4-) [cytosol] + choline alfoscerate [periplasm] + water [cytosol] -> ADP(3-) [cytosol] + choline alfoscerate [cytosol] + hydron [cytosol] + hydrogenphosphate [cytosol]
   Genes: BPCIENNM_00426 and BPCIENNM_00425 and BPCIENNM_00423 and BPCIENNM_00424

204. 1,2 diacylglycerol transport via flipping (periplasm to cytoplasm, n-C14:1) (12DGR141tipp)
   1,2-di-(7Z-tetradecenoyl)-sn-glycerol [periplasm] -> 1,2-di-(7Z-tetradecenoyl)-sn-glycerol [cytosol]

205. L-Prolinylglycine (Pro-Gly) transport via ABC system (periplasm) (PROGLYabcpp)
   ATP(4-) [cytosol] + water [cytosol] + L-prolinylglycine zwitterion [periplasm] -> ADP(3-) [cytosol] + hydron [cytosol] + hydrogenphosphate [cytosol] + L-prolinylglycine zwitterion [cytosol]
   Genes: BPCIENNM_00327 and BPCIENNM_00329 and BPCIENNM_00331 and BPCIENNM_00330 and BPCIENNM_00328

206. Fructose transport via PEP:Pyr PTS (f6p generating) (periplasm) (FRUpts2pp)
   beta-D-fructofuranose [periplasm] + phosphonatoenolpyruvate [cytosol] -> beta-D-fructofuranose 6-phosphate(2-) [cytosol] + pyruvate [cytosol]
   Genes: BPCIENNM_02341 and BPCIENNM_02342 and BPCIENNM_01595 and BPCIENNM_02340 and BPCIENNM_01596

207. Glucose-6-phosphate transport via phosphate antiport (periplasm) (G6Pt6_2pp)
   D-glucopyranose 6-phosphate(2-) [periplasm] + 2 hydrogenphosphate [cytosol] -> D-glucopyranose 6-phosphate(2-) [cytosol] + 2 hydrogenphosphate [periplasm]
   Genes: BPCIENNM_00037

208. (S)-Propane-1,2-diol facilitated transport (periplasm) (12PPDStpp)
   (S)-propane-1,2-diol [periplasm] <-> (S)-propane-1,2-diol [cytosol]

209. D-glucosamine transport via PEP:Pyr PTS (periplasm) (GAMptspp)
   2-ammonio-2-deoxy-D-glucopyranose [periplasm] + phosphonatoenolpyruvate [cytosol] -> alpha-D-glucosamine 6-phosphate(1-) [cytosol] + pyruvate [cytosol]
   Genes: BPCIENNM_01596 and BPCIENNM_01595 and BPCIENNM_02340 and BPCIENNM_02342 and BPCIENNM_02341

210. (R)-Propane-1,2-diol facilitated transport (periplasm) (12PPDRtpp)
   (R)-propane-1,2-diol [periplasm] <-> (R)-propane-1,2-diol [cytosol]

211. KDO(2)-lipid IV A transport via ABC system (periplasm) (K2L4Aabcpp)
   ATP(4-) [cytosol] + water [cytosol] + (KDO)2-lipid IVA(6-) [cytosol] -> ADP(3-) [cytosol] + hydron [cytosol] + (KDO)2-lipid IVA(6-) [periplasm] + hydrogenphosphate [cytosol]
   Genes: BPCIENNM_03374

212. Fructose-6-phosphate transport via phosphate antiport (periplasm) (F6Pt6_2pp)
   beta-D-fructofuranose 6-phosphate(2-) [periplasm] + 2 hydrogenphosphate [cytosol] -> beta-D-fructofuranose 6-phosphate(2-) [cytosol] + 2 hydrogenphosphate [periplasm]
   Genes: BPCIENNM_00037

213. propanal transport via channel (periplasm) (PPALtpp)
   propanal [cytosol] <-> propanal [periplasm]

214. D-Glucosamine 6-phosphate transport via phosphate antiport (periplasm) (GAM6Pt6_2pp)
   alpha-D-glucosamine 6-phosphate(1-) [periplasm] + 2 hydrogenphosphate [cytosol] -> alpha-D-glucosamine 6-phosphate(1-) [cytosol] + 2 hydrogenphosphate [periplasm]
   Genes: BPCIENNM_00037

215. phosphatidylethanolamine transport via ABC system (n-C16:0, periplasm) (PE160abcpp)
   ATP(4-) [cytosol] + water [cytosol] + 1,2-dihexadecanoyl-sn-glycero-3-phosphoethanolamine zwitterion [cytosol] -> ADP(3-) [cytosol] + hydron [cytosol] + 1,2-dihexadecanoyl-sn-glycero-3-phosphoethanolamine zwitterion [periplasm] + hydrogenphosphate [cytosol]
   Genes: BPCIENNM_03374

216. 1,2 diacylglycerol transport via flipping (periplasm to cytoplasm, n-C14:0) (12DGR140tipp)
   1,2 ditetradecanoylglycerol [periplasm] -> 1,2 ditetradecanoylglycerol [cytosol]

217. 1,2 diacylglycerol transport via flipping (periplasm to cytoplasm, n-C16:0) (12DGR160tipp)
   1,2-dipalmitoyl-sn-glycerol [periplasm] -> 1,2-dipalmitoyl-sn-glycerol [cytosol]

218. 1,2 diacylglycerol transport via flipping (periplasm to cytoplasm, n-C18:0) (12DGR180tipp)
   1,2-dioctadecanoyl-sn-glycerol [periplasm] -> 1,2-dioctadecanoyl-sn-glycerol [cytosol]

219. phosphatidate transport via ABC system (n-C14:0, periplasm) (PA140abcpp)
   ATP(4-) [cytosol] + water [cytosol] + 1,2-dimyrsitoylphosphatidate(2-) [cytosol] -> ADP(3-) [cytosol] + hydron [cytosol] + 1,2-dimyrsitoylphosphatidate(2-) [periplasm] + hydrogenphosphate [cytosol]
   Genes: BPCIENNM_03374

220. 1,2 diacylglycerol transport via flipping (periplasm to cytoplasm, n-C12:0) (12DGR120tipp)
   1,2-dilauroyl-sn-glycerol [periplasm] -> 1,2-dilauroyl-sn-glycerol [cytosol]

221. 2-Acyl-sn-glycero-3-phosphoethanolamine (n-C14:0) transporter via facilitated diffusion (periplasm) (2AGPE140tipp)
   PE(0:0/14:0) [periplasm] -> PE(0:0/14:0) [cytosol]
   Genes: BPCIENNM_01147

222. 2-Acyl-sn-glycero-3-phosphoethanolamine (n-C16:0) transporter via facilitated diffusion (periplasm) (2AGPE160tipp)
   2-hexadecanoyl-sn-glycero-3-phosphoethanolamine zwitterion [periplasm] -> 2-hexadecanoyl-sn-glycero-3-phosphoethanolamine zwitterion [cytosol]
   Genes: BPCIENNM_01147

223. 2-Acyl-sn-glycero-3-phosphoethanolamine (n-C18:0) transporter via facilitated diffusion (periplasm) (2AGPE180tipp)
   2-octadecanoyl-sn-glycero-3-phosphoethanolamine [periplasm] -> 2-octadecanoyl-sn-glycero-3-phosphoethanolamine [cytosol]
   Genes: BPCIENNM_01147

224. phosphatidylethanolamine transport via ABC system (n-C18:0, periplasm) (PE180abcpp)
   ATP(4-) [cytosol] + water [cytosol] + 1,2-distearoylphosphatidylethanolamine zwitterion [cytosol] -> ADP(3-) [cytosol] + hydron [cytosol] + 1,2-distearoylphosphatidylethanolamine zwitterion [periplasm] + hydrogenphosphate [cytosol]
   Genes: BPCIENNM_03374

225. L-Cysteinylglycine (Cys-Gly) transport via ABC system (periplasm) (CGLYabcpp)
   ATP(4-) [cytosol] + L-cysteinylglycine zwitterion [periplasm] + water [cytosol] -> ADP(3-) [cytosol] + L-cysteinylglycine zwitterion [cytosol] + hydron [cytosol] + hydrogenphosphate [cytosol]
   Genes: BPCIENNM_00327 and BPCIENNM_00329 and BPCIENNM_00328 and BPCIENNM_00331 and BPCIENNM_00330

226. 1,2 diacylglycerol transport via flipping (periplasm to cytoplasm, n-C16:1) (12DGR161tipp)
   1,2-di-palmitoleoyl-2-sn-glycerol [periplasm] -> 1,2-di-palmitoleoyl-2-sn-glycerol [cytosol]

227. 1,2 diacylglycerol transport via flipping (periplasm to cytoplasm, n-C18:1) (12DGR181tipp)
   1,2-di-[(11Z)-octadecenoyl]glycerol [periplasm] -> 1,2-di-[(11Z)-octadecenoyl]glycerol [cytosol]

228. Na+/Propionate symporter (periplasm) (PPAt4pp)
   sodium(1+) [periplasm] + propionate [periplasm] -> sodium(1+) [cytosol] + propionate [cytosol]
   Genes: BPCIENNM_03213

229. D-xylonate reversible tranposrt (periplasm) (DXYLONtpp)
   D-xylonate [periplasm] <-> D-xylonate [cytosol]

230. 2-Deoxy-D-glucose transport via PEP:Pyr PTS (periplasm) (2DGLCptspp)
   2-deoxy-D-glucopyranose [periplasm] + phosphonatoenolpyruvate [cytosol] -> 2-deoxy-D-glucopyranose 6-phosphate(2-) [cytosol] + pyruvate [cytosol]
   Genes: BPCIENNM_01596 and BPCIENNM_02342 and BPCIENNM_02340 and BPCIENNM_01595 and BPCIENNM_02341

231. arbutin transport via PEP:Pyr PTS (periplasm) (ARBTptspp)
   hydroquinone O-beta-D-glucopyranoside [periplasm] + phosphonatoenolpyruvate [cytosol] -> arbutin 6-phosphate(2-) [cytosol] + pyruvate [cytosol]
   Genes: (BPCIENNM_00089 and BPCIENNM_01595 and BPCIENNM_01596) or (BPCIENNM_01277 and BPCIENNM_01595 and BPCIENNM_01596)

232. pyridoxal import (PYDXtpp)
   pyridoxal [periplasm] -> pyridoxal [cytosol]

233. Na+/ 2,3-Dioxo-L-gulonate symport (periplasm) (23DOGULNt4pp)
   2,3-diketogulonate [periplasm] + sodium(1+) [periplasm] -> 2,3-diketogulonate [cytosol] + sodium(1+) [cytosol]
   Genes: BPCIENNM_04977 and BPCIENNM_04979 and BPCIENNM_04978

234. pyridoxine import (PYDXNtpp)
   pyridoxine [periplasm] -> pyridoxine [cytosol]

235. pyridoxamine import (PYDAMtpp)
   pyridoxaminium(1+) [periplasm] -> pyridoxaminium(1+) [cytosol]

236. chitobiose transport via PEP:Pyr PTS (periplasm) (CHTBSptspp)
   N,N'-diacetylchitobiose [periplasm] + phosphonatoenolpyruvate [cytosol] -> diacetylchitobiose-6'-phosphate(2-) [cytosol] + pyruvate [cytosol]
   Genes: BPCIENNM_02423 and BPCIENNM_02424 and BPCIENNM_02425 and BPCIENNM_01596 and BPCIENNM_01595

237. F- efflux transport (Ftpp)
   fluoride [cytosol] -> fluoride [periplasm]
   Genes: BPCIENNM_03707

238. Quinate transport (periplasm) (QUIN2tpp)
   (-)-quinic acid [periplasm] <-> (-)-quinic acid [cytosol]

239. sn-Glycerol 2-phosphate transport via ABC system (periplasm) (GLYC2Pabcpp)
   ATP(4-) [cytosol] + glycerol 2-phosphate(2-) [periplasm] + water [cytosol] -> ADP(3-) [cytosol] + glycerol 2-phosphate(2-) [cytosol] + hydron [cytosol] + hydrogenphosphate [cytosol]
   Genes: BPCIENNM_00426 and BPCIENNM_00423 and BPCIENNM_00425 and BPCIENNM_00424

240. cystine efflux transport (CYSItpp)
   L-cystine [cytosol] -> L-cystine [periplasm]
   Genes: BPCIENNM_00324

241. pseudouridine transport via permease (PSURItpp)
   pseudouridine [periplasm] -> pseudouridine [cytosol]
   Genes: BPCIENNM_01831

242. Methane Transport(periplasm) (CH4t2pp)
   methane [cytosol] -> methane [periplasm]

243. copper transport out via permease (no H+) (CUt2pp)
   copper(1+) [cytosol] -> copper(1+) [periplasm]
   Genes: BPCIENNM_00572 or BPCIENNM_03890 or BPCIENNM_02860 or BPCIENNM_03757 or BPCIENNM_04651 or BPCIENNM_01049 or BPCIENNM_03528

244. CO2 transporter via diffusion (periplasm) (CO2tpp)
   carbon dioxide [periplasm] <-> carbon dioxide [cytosol]
   Genes: none (spontaneous)

245. acetaldehyde reversible transport (periplasm) (ACALDtpp)
   acetaldehyde [periplasm] <-> acetaldehyde [cytosol]
   Genes: none (spontaneous)

246. formaldehyde transport via diffusion (periplasm) (FALDtpp)
   formaldehyde [periplasm] <-> formaldehyde [cytosol]
   Genes: none (spontaneous)

247. h2s transport (periplasm) (H2St1pp)
   hydrogen sulfide [cytosol] -> hydrogen sulfide [periplasm]
   Genes: none (spontaneous)

248. hydrogen transport diffusion (periplasm) (H2tpp)
   dihydrogen [periplasm] <-> dihydrogen [cytosol]
   Genes: none (spontaneous)

249. Methanol reversible transport via diffusion (periplasm) (MEOHtrpp)
   methanol [periplasm] <-> methanol [cytosol]
   Genes: none (spontaneous)

250. ethanol reversible transport via diffusion (periplasm) (ETOHtrpp)
   ethanol [periplasm] <-> ethanol [cytosol]
   Genes: none (spontaneous)

251. Dimethyl sulfoxide transport via diffusion (periplasm) (DMSOtpp)
   dimethyl sulfoxide [periplasm] <-> dimethyl sulfoxide [cytosol]
   Genes: none (spontaneous)

252. D-allose transport via ABC system (periplasm) (ALLabcpp)
   aldehydo-D-allose [periplasm] + ATP(4-) [cytosol] + water [cytosol] -> ADP(3-) [cytosol] + aldehydo-D-allose [cytosol] + hydron [cytosol] + hydrogenphosphate [cytosol]
   Genes: GAP

253. Na+/myo-inositol symporter (periplasm) (INOSTt4pp)
   myo-inositol [periplasm] + sodium(1+) [periplasm] -> myo-inositol [cytosol] + sodium(1+) [cytosol]
   Genes: GAP

254. Galactitol transport via PEP:Pyr PTS (periplasm) (GALTptspp)
   galactitol [periplasm] + phosphonatoenolpyruvate [cytosol] -> galactitol 1-phosphate(2-) [cytosol] + pyruvate [cytosol]
   Genes: GAP

255. 2,3-dihydroxypropane 1-sulfonate transporter (DHPStr)
   3-sulfopropanediol(1-) [cytosol] -> 3-sulfopropanediol(1-) [periplasm]
   Genes: GAP

256. sulfoquinovose transporter (SQtr)
   6-sulfo-alpha-D-quinovose(1-) [periplasm] -> 6-sulfo-alpha-D-quinovose(1-) [cytosol]
   Genes: GAP

257. methylpshophonic acid abc transporter (MEPNabcpp)
   ATP(4-) [cytosol] + water [cytosol] + methylphosphonate(1-) [periplasm] -> ADP(3-) [cytosol] + hydron [cytosol] + methylphosphonate(1-) [cytosol] + hydrogenphosphate [cytosol]
   Genes: GAP

258. L-valine transport via ABC system (periplasm) (VALabcpp)
   ATP(4-) [cytosol] + water [cytosol] + L-valine zwitterion [periplasm] -> ADP(3-) [cytosol] + hydron [cytosol] + hydrogenphosphate [cytosol] + L-valine zwitterion [cytosol]
   Genes: BPCIENNM_00419 and BPCIENNM_00420 and BPCIENNM_00416 and BPCIENNM_00421 and BPCIENNM_00422

259. L-valine transport out via proton antiport (periplasm) (VALt3pp)
   hydron [periplasm] + L-valine zwitterion [cytosol] -> hydron [cytosol] + L-valine zwitterion [periplasm]
   Genes: (BPCIENNM_01309 and BPCIENNM_01310) or BPCIENNM_04672

260. L-valine reversible transport via proton symport (periplasm) (VALt2rpp)
   hydron [periplasm] + L-valine zwitterion [periplasm] -> hydron [cytosol] + L-valine zwitterion [cytosol]
   Genes: BPCIENNM_03957

261. L-alanine transport via ABC system (periplasm) (ALAabcpp)
   L-alanine [periplasm] + ATP(4-) [cytosol] + water [cytosol] -> ADP(3-) [cytosol] + L-alanine [cytosol] + hydron [cytosol] + hydrogenphosphate [cytosol]
   Genes: BPCIENNM_00422 and BPCIENNM_00420 and BPCIENNM_00421 and BPCIENNM_00416 and BPCIENNM_00419

262. L-alanine export via facilited diffusion (ALAtpp)
   L-alanine [cytosol] -> L-alanine [periplasm]
   Genes: BPCIENNM_01321

263. L-alanine transport in via sodium symport (periplasm) (ALAt4pp)
   L-alanine [periplasm] + sodium(1+) [periplasm] -> L-alanine [cytosol] + sodium(1+) [cytosol]
   Genes: BPCIENNM_04358

264. L-alanine transport in via proton symport (periplasm) (ALAt2pp)
   L-alanine [periplasm] + hydron [periplasm] -> L-alanine [cytosol] + hydron [cytosol]
   Genes: BPCIENNM_04594

265. L-cysteine uptake via ABC system (periplasm) (CYSabcpp), EC 3.6.3.21
   ATP(4-) [cytosol] + L-cysteine zwitterion [periplasm] + water [cytosol] -> ADP(3-) [cytosol] + L-cysteine zwitterion [cytosol] + hydron [cytosol] + hydrogenphosphate [cytosol]
   Genes: BPCIENNM_02226 and BPCIENNM_02224 and BPCIENNM_02227

266. L-cysteine export via ABC system (cytoplasm to periplasm) (CYSabc2pp), EC 3.6.3.21
   ATP(4-) [cytosol] + L-cysteine zwitterion [cytosol] + water [cytosol] -> ADP(3-) [cytosol] + L-cysteine zwitterion [periplasm] + hydron [cytosol] + hydrogenphosphate [cytosol]
   Genes: BPCIENNM_03402 and BPCIENNM_03403

267. L-cysteine export via facilitated transport (CYStpp)
   L-cysteine zwitterion [cytosol] -> L-cysteine zwitterion [periplasm]
   Genes: BPCIENNM_01381 or BPCIENNM_02602

268. L-leucine transport via ABC system (periplasm) (LEUabcpp)
   ATP(4-) [cytosol] + water [cytosol] + L-leucine zwitterion [periplasm] -> ADP(3-) [cytosol] + hydron [cytosol] + L-leucine zwitterion [cytosol] + hydrogenphosphate [cytosol]
   Genes: (BPCIENNM_00421 and BPCIENNM_00416 and BPCIENNM_00419 and BPCIENNM_00422 and BPCIENNM_00420) or (BPCIENNM_00418 and BPCIENNM_00420 and BPCIENNM_00421 and BPCIENNM_00419 and BPCIENNM_00422)

269. L-leucine transport out via proton antiport (periplasm) (LEUt3pp)
   hydron [periplasm] + L-leucine zwitterion [cytosol] -> hydron [cytosol] + L-leucine zwitterion [periplasm]
   Genes: BPCIENNM_02363 or BPCIENNM_04672

270. L-leucine reversible transport via proton symport (periplasm) (LEUt2rpp)
   hydron [periplasm] + L-leucine zwitterion [periplasm] -> hydron [cytosol] + L-leucine zwitterion [cytosol]
   Genes: BPCIENNM_03957

271. L-methionine transport via ABC system (periplasm) (METabcpp)
   ATP(4-) [cytosol] + water [cytosol] + L-methionine [periplasm] -> ADP(3-) [cytosol] + hydron [cytosol] + L-methionine [cytosol] + hydrogenphosphate [cytosol]
   Genes: BPCIENNM_04168 and BPCIENNM_04169 and BPCIENNM_04167

272. L-methionine tranport out via proton antiport (periplasm) (METt3pp)
   hydron [periplasm] + L-methionine [cytosol] -> hydron [cytosol] + L-methionine [periplasm]
   Genes: BPCIENNM_02363 or BPCIENNM_04672

273. L-serine via sodium symport (periplasm) (SERt4pp)
   sodium(1+) [periplasm] + L-serine [periplasm] -> sodium(1+) [cytosol] + L-serine [cytosol]
   Genes: BPCIENNM_00772

274. L-serine export via facilitated transport (SERtpp)
   L-serine [cytosol] -> L-serine [periplasm]
   Genes: BPCIENNM_02602

275. L-serine reversible transport via proton symport (periplasm) (SERt2rpp)
   hydron [periplasm] + L-serine [periplasm] -> hydron [cytosol] + L-serine [cytosol]
   Genes: BPCIENNM_01187 or BPCIENNM_00742

276. L-isoleucine transport via ABC system (periplasm) (ILEabcpp)
   ATP(4-) [cytosol] + water [cytosol] + L-isoleucine zwitterion [periplasm] -> ADP(3-) [cytosol] + hydron [cytosol] + L-isoleucine zwitterion [cytosol] + hydrogenphosphate [cytosol]
   Genes: BPCIENNM_00420 and BPCIENNM_00421 and BPCIENNM_00416 and BPCIENNM_00419 and BPCIENNM_00422

277. L-isoleucine transport out via proton antiport (periplasm) (ILEt3pp)
   hydron [periplasm] + L-isoleucine zwitterion [cytosol] -> hydron [cytosol] + L-isoleucine zwitterion [periplasm]
   Genes: BPCIENNM_04672

278. L-isoleucine reversible transport via proton symport (periplasm) (ILEt2rpp)
   hydron [periplasm] + L-isoleucine zwitterion [periplasm] -> hydron [cytosol] + L-isoleucine zwitterion [cytosol]
   Genes: BPCIENNM_03957

279. spermidine transport via ABC system (periplasm) (SPMDabcpp), EC 3.6.3.31
   ATP(4-) [cytosol] + water [cytosol] + spermidine(3+) [periplasm] -> ADP(3-) [cytosol] + hydron [cytosol] + hydrogenphosphate [cytosol] + spermidine(3+) [cytosol]
   Genes: (BPCIENNM_03108 and BPCIENNM_03106 and BPCIENNM_03107 and BPCIENNM_03105) or (BPCIENNM_02706 and BPCIENNM_02707 and BPCIENNM_02708 and BPCIENNM_02709)

280. spermidine transport out via proton antiport (periplasm) (SPMDt3pp)
   hydron [periplasm] + spermidine(3+) [cytosol] -> hydron [cytosol] + spermidine(3+) [periplasm]
   Genes: BPCIENNM_02566 and BPCIENNM_02567

281. Reduced glutathione via ABC system (periplasm) (GTHRDabcpp)
   ATP(4-) [cytosol] + glutathionate(1-) [periplasm] + water [cytosol] -> ADP(3-) [cytosol] + glutathionate(1-) [cytosol] + hydron [cytosol] + hydrogenphosphate [cytosol]
   Genes: BPCIENNM_03501 and BPCIENNM_03502 and BPCIENNM_03503 and BPCIENNM_03500

282. glutathione export via ABC system (cytoplasm to periplasm) (GTHRDabc2pp)
   ATP(4-) [cytosol] + glutathionate(1-) [cytosol] + water [cytosol] -> ADP(3-) [cytosol] + glutathionate(1-) [periplasm] + hydron [cytosol] + hydrogenphosphate [cytosol]
   Genes: BPCIENNM_03403 and BPCIENNM_03402

283. glycine transport in via sodium symport (periplasm) (GLYt4pp)
   glycine [periplasm] + sodium(1+) [periplasm] -> glycine [cytosol] + sodium(1+) [cytosol]
   Genes: BPCIENNM_04358

284. glycine transport via facillitated diffusion (GLYtpp)
   glycine [cytosol] <-> glycine [periplasm]
   Genes: BPCIENNM_00303

285. glycine transport in via proton symport (periplasm) (GLYt2pp)
   glycine [periplasm] + hydron [periplasm] -> glycine [cytosol] + hydron [cytosol]
   Genes: BPCIENNM_02359 or BPCIENNM_04594

286. beta-alanine transport in via proton symport (periplasm) (BALAt2pp)
   beta-alanine [periplasm] + hydron [periplasm] -> beta-alanine [cytosol] + hydron [cytosol]
   Genes: BPCIENNM_04594

287. D-alanine transport in via proton symport (periplasm) (DALAt2pp)
   D-alanine [periplasm] + hydron [periplasm] -> D-alanine [cytosol] + hydron [cytosol]
   Genes: BPCIENNM_04594

288. L-galactonate transport via proton symport (periplasm) (GALCTNLt2pp)
   L-galactonate [periplasm] + hydron [periplasm] -> L-galactonate [cytosol] + hydron [cytosol]
   Genes: BPCIENNM_04469

289. thymine transport out via proton antiport (periplasm) (THYMt3pp)
   hydron [periplasm] + thymine [cytosol] -> hydron [cytosol] + thymine [periplasm]

290. ethanolamine transport in via proton symport (ETHAt2pp)
   ethanolaminium(1+) [periplasm] + hydron [periplasm] -> ethanolaminium(1+) [cytosol] + hydron [cytosol]

291. L-alanyl-L-glutamate transport in via proton symport (periplasm) (LALALGLUtpp)
   L-alanyl-L-glutamate(1-) [periplasm] + hydron [periplasm] -> L-alanyl-L-glutamate(1-) [cytosol] + hydron [cytosol]
   Genes: BPCIENNM_02531 or BPCIENNM_00382 or BPCIENNM_03630

292. L-alanyl-D-glutamate transport in via proton symport (periplasm) (LALADGLUtpp)
   L-alanyl-D-glutamate(1-) [periplasm] + hydron [periplasm] -> L-alanyl-D-glutamate(1-) [cytosol] + hydron [cytosol]
   Genes: BPCIENNM_03630 or BPCIENNM_02531 or BPCIENNM_00382

293. Biotin transport via proton symport (periplasm) (BTNt2ipp)
   biotinate [periplasm] + hydron [periplasm] -> biotinate [cytosol] + hydron [cytosol]

294. D-tartrate transport via proton symport (3 H) (periplasm) (TARTt2_3pp)
   3 hydron [periplasm] + D-tartrate(2-) [periplasm] -> 3 hydron [cytosol] + D-tartrate(2-) [cytosol]
   Genes: BPCIENNM_04695

295. quorum signal AI-2 exporter (AI2tpp)
   (2R,4S)-2-methyltetrahydrofuran-2,3,3,4-tetrol [cytosol] -> (2R,4S)-2-methyltetrahydrofuran-2,3,3,4-tetrol [periplasm]
   Genes: BPCIENNM_02565

296. autoinducer-2 ABC transporter (AI2abcpp)
   ATP(4-) [cytosol] + water [cytosol] + (2R,4S)-2-methyltetrahydrofuran-2,3,3,4-tetrol [periplasm] -> ADP(3-) [cytosol] + hydron [cytosol] + (2R,4S)-2-methyltetrahydrofuran-2,3,3,4-tetrol [cytosol] + hydrogenphosphate [cytosol]
   Genes: BPCIENNM_02628 and BPCIENNM_02631 and BPCIENNM_02629 and BPCIENNM_02630

297. cholate transport via proton antiport (CHOLATEtpp)
   Cholate c [cytosol] + hydron [periplasm] -> Cholate c [periplasm] + hydron [cytosol]
   Genes: BPCIENNM_04491

298. 4-hydroxybenzoate transport out via antiporter (4HBZt3pp)
   4-hydroxybenzoate [cytosol] + hydron [periplasm] -> 4-hydroxybenzoate [periplasm] + hydron [cytosol]
   Genes: BPCIENNM_00623 and BPCIENNM_00622

299. uric acid transporter (URATEtpp)
   hydron [periplasm] + 7H-purine-2,6,8-triol [periplasm] -> hydron [cytosol] + 7H-purine-2,6,8-triol [cytosol]
   Genes: BPCIENNM_01084

300. uridine transport in via proton symport (periplasm) (URIt2pp)
   hydron [periplasm] + uridine [periplasm] -> hydron [cytosol] + uridine [cytosol]
   Genes: GAP

301. S-methylmethionine permease (periplasm) (MMETt2pp)
   hydron [periplasm] + S-methyl-L-methionine [periplasm] -> hydron [cytosol] + S-methyl-L-methionine [cytosol]
   Genes: GAP